Sulfur metabolism in Acinetobacter sp. NIPH 284
Subsystem of 1217704.0 (lanl/friendlyNets), a genome-scale metabolic model of Acinetobacter sp. NIPH 284. It holds 5 reactions and 6 genes.
The model file names no subsystems; reactions are grouped by the subsystem or pathway that their identifiers have in BiGG, VMH, KEGG or MetaCyc, so a group may be only a fragment of its pathway.

1. thiosulfate:cyanide sulfurtranserase, EC 2.8.1.1
   HCN + H2S2O3 <-> Thiocyanate + H+ + Sulfite  (cytosol)
   Genes: ENW84556.1

2. hydrogen-sulfide:NADP+ oxidoreductase, EC 1.8.1.2, 1.8.2.2
   3 H2O + 3 NADP + H2S <-> 3 NADPH + 3 H+ + Sulfite  (cytosol)
   Genes: ENW80413.1 and ENW80233.1

3. adenosine 3',5'-bisphosphate,sulfite:oxidized-thioredoxin oxidoreductase (3'-phosphoadenosine-5'-phosphosulfate -forming), EC 1.8.4.8
   3-phosphoadenylylsulfate + trdrd -> Adenosine 3-5-bisphosphate + H+ + Sulfite + trdox  (cytosol)
   Genes: ENW80166.1 or ENW78545.1

4. FMNH2-dependent monooxygenase (methanesulfonate), EC 1.14.14.34
   methanesulfonate + O2 + FMNH2 -> Formaldehyde + H2O + FMN + H+ + Sulfite  (cytosol)
   Genes: ENW78876.1

5. rxn40040_c0
   5 H2O + 8 Cytochrome c3+ + H2S2O3 -> 2 Sulfate + 11 H+ + 8 Cytochrome c2+  (cytosol)

Genes: ENW84556.1, ENW80166.1, ENW78545.1, ENW78876.1, ENW80413.1, ENW80233.1